Transport, extracellular in Streptococcus pneumoniae MLV 016
Subsystem of AGORA2 Streptococcus pneumoniae MLV 016, a genome-scale metabolic model of Streptococcus pneumoniae MLV 016, version 2.01. It holds 144 reactions and 122 genes.

1. 4-aminobenzoic acid transport via proton symport (4ABZt2)
   4-Aminobenzoate [extracellular space] + H+ [extracellular space] => 4-Aminobenzoate [cytosol] + H+ [cytosol]

2. Acetaldehyde Reversible Transport (ACALDt)
   Acetaldehyde [extracellular space] <=> Acetaldehyde [cytosol]

3. N-acetylglucosamine transport via proton symport irreversible (ACGAMt2)
   N-acetyl-D-glucosamine [extracellular space] + H+ [extracellular space] => N-acetyl-D-glucosamine [cytosol] + H+ [cytosol]

4. N-Acetyl-D-glucosamine transport via PEP:Pyr PTS (ACGApts), EC 2.7.1.69
   N-acetyl-D-glucosamine [extracellular space] + Phosphoenolpyruvate [cytosol] => N-acetyl-D-glucosamine 6-phosphate(2-) [cytosol] + Pyruvate [cytosol]
   Genes: SPMLV016_RS06000 and SPMLV016_RS06000 and SPMLV016_RS14635 and unknown gene

5. N-acetylneuraminic acid uptake via ABC transporter (ACNAMabc)
   N-acetylneuraminate [extracellular space] + ATP [cytosol] + H2O [cytosol] => N-acetylneuraminate [cytosol] + ADP [cytosol] + H+ [cytosol] + phosphate [cytosol]

6. acetate transporter (ACtr)
   Acetate [extracellular space] <=> Acetate [cytosol]

7. adenine transport in via proton symport (ADEt2)
   Adenine [extracellular space] + H+ [extracellular space] => Adenine [cytosol] + H+ [cytosol]

8. L-alanyl-L-aspartate transport via ABC system (ALAASPabc)
   L-alanyl-L-aspartate [extracellular space] + ATP [cytosol] + H2O [cytosol] => ADP [cytosol] + L-alanyl-L-aspartate [cytosol] + H+ [cytosol] + phosphate [cytosol]
   Genes: SPMLV016_RS05120 or SPMLV016_RS05110 or SPMLV016_RS05115 or (SPMLV016_RS05100 or SPMLV016_RS12680 or SPMLV016_RS07525 or SPMLV016_RS15830 or SPMLV016_RS06665)

9. L-alanyl-L-glutamine transport via ABC system (ALAGLNabc)
   L-alanyl-L-glutamine [extracellular space] + ATP [cytosol] + H2O [cytosol] => ADP [cytosol] + L-alanyl-L-glutamine [cytosol] + H+ [cytosol] + phosphate [cytosol]
   Genes: SPMLV016_RS05120 or SPMLV016_RS05110 or SPMLV016_RS05115 or (SPMLV016_RS12680 or SPMLV016_RS07525 or SPMLV016_RS05100 or SPMLV016_RS15830 or SPMLV016_RS06665)

10. L-alanyl-L-glutamate transport via ABC system (ALAGLUabc)
   L-alanyl-L-glutamate [extracellular space] + ATP [cytosol] + H2O [cytosol] => ADP [cytosol] + L-alanyl-L-glutamate [cytosol] + H+ [cytosol] + phosphate [cytosol]
   Genes: SPMLV016_RS05120 or SPMLV016_RS05110 or SPMLV016_RS05115 or (SPMLV016_RS15830 or SPMLV016_RS06665 or SPMLV016_RS05100 or SPMLV016_RS12680 or SPMLV016_RS07525)

11. L-alanylglycine transport via ABC system (ALAGLYabc)
   L-alanylglycine [extracellular space] + ATP [cytosol] + H2O [cytosol] => ADP [cytosol] + L-alanylglycine [cytosol] + H+ [cytosol] + phosphate [cytosol]
   Genes: SPMLV016_RS05120 or SPMLV016_RS05110 or SPMLV016_RS05115 or (SPMLV016_RS05100 or SPMLV016_RS12680 or SPMLV016_RS07525 or SPMLV016_RS06665 or SPMLV016_RS15830)

12. L-alanyl-L-histidine transport via ABC system (ALAHISabc)
   L-alanyl-L-histidine [extracellular space] + ATP [cytosol] + H2O [cytosol] => ADP [cytosol] + L-alanyl-L-histidine [cytosol] + H+ [cytosol] + phosphate [cytosol]
   Genes: SPMLV016_RS05120 or SPMLV016_RS05110 or SPMLV016_RS05115 or (SPMLV016_RS15830 or SPMLV016_RS06665 or SPMLV016_RS12680 or SPMLV016_RS07525 or SPMLV016_RS05100)

13. L-alanyl-L-leucine transport via ABC system (ALALEUabc)
   L-alanyl-L-leucine [extracellular space] + ATP [cytosol] + H2O [cytosol] => ADP [cytosol] + L-alanyl-L-leucine [cytosol] + H+ [cytosol] + phosphate [cytosol]
   Genes: SPMLV016_RS05120 or SPMLV016_RS05110 or SPMLV016_RS05115 or (SPMLV016_RS15830 or SPMLV016_RS06665 or SPMLV016_RS05100 or SPMLV016_RS12680 or SPMLV016_RS07525)

14. L-alanyl-L-threonine transport via ABC system (ALATHRabc)
   L-alanyl-L-threonine [extracellular space] + ATP [cytosol] + H2O [cytosol] => ADP [cytosol] + L-alanyl-L-threonine [cytosol] + H+ [cytosol] + phosphate [cytosol]
   Genes: SPMLV016_RS05120 or SPMLV016_RS05110 or SPMLV016_RS05115 or (SPMLV016_RS07525 or SPMLV016_RS12680 or SPMLV016_RS05100 or SPMLV016_RS06665 or SPMLV016_RS15830)

15. L-Alanine Reversible Transport via Proton Symport (ALAt2r)
   L-alanine [extracellular space] + H+ [extracellular space] <=> L-alanine [cytosol] + H+ [cytosol]

16. arbutin transport via PEP:Pyr PTS (ARBTpts)
   Arbutin [extracellular space] + Phosphoenolpyruvate [cytosol] => Arbutin 6-phosphate [cytosol] + Pyruvate [cytosol]
   Genes: SPMLV016_RS11670 and SPMLV016_RS11670 and SPMLV016_RS14635 and unknown gene and SPMLV016_RS11670

17. L-arabinose transport via ABC system (ARBabc), EC 3.6.3.17
   L-arabinose [extracellular space] + ATP [cytosol] + H2O [cytosol] => ADP [cytosol] + L-arabinose [cytosol] + H+ [cytosol] + phosphate [cytosol]
   Genes: (SPMLV016_RS05075 and (SPMLV016_RS05080 or SPMLV016_RS13975) and (SPMLV016_RS05570 or SPMLV016_RS05085)) or SPMLV016_RS06415

18. L-arginine transport via ABC system (ARGabc), EC 3.6.3.21
   L-arginine [extracellular space] + ATP [cytosol] + H2O [cytosol] => ADP [cytosol] + L-arginine [cytosol] + H+ [cytosol] + phosphate [cytosol]
   Genes: 453366.3.1840_30.peg or 453366.3.547_30.peg

19. Y+Lat2 Utilized Transport (r1667)
   L-arginine [extracellular space] + Ornithine [cytosol] <=> L-arginine [cytosol] + Ornithine [extracellular space]
   Genes: 453366.3.1068.peg

20. L arginine transport in via proton symport (ARGt2)
   L-arginine [extracellular space] + H+ [extracellular space] => L-arginine [cytosol] + H+ [cytosol]

21. L-asparagine reversible transport via proton symport (ASNt2r)
   L-asparagine [extracellular space] + H+ [extracellular space] <=> L-asparagine [cytosol] + H+ [cytosol]

22. L-aspartate reversible transport via proton symport (ASPt2r)
   L-aspartate [extracellular space] + H+ [extracellular space] <=> L-aspartate [cytosol] + H+ [cytosol]

23. Biotin transport via ABC system (BTNabc)
   ATP [cytosol] + Biotin [extracellular space] + H2O [cytosol] => ADP [cytosol] + Biotin [cytosol] + H+ [cytosol] + phosphate [cytosol]
   Genes: 453366.3.510_16.peg

24. Calcium transport via proton antiport, irreversible (CAt4i)
   calcium(2+) [extracellular space] + H+ [cytosol] => calcium(2+) [cytosol] + H+ [extracellular space]

25. cadmium transport out via ABC system (CD2abc1), EC 3.6.3.3, 3.6.3.46
   ATP [cytosol] + Cadmium [cytosol] + H2O [cytosol] => ADP [cytosol] + Cadmium [extracellular space] + H+ [cytosol] + phosphate [cytosol]
   Genes: SPMLV016_RS07025 or SPMLV016_RS14195

26. cadmium transport out via antiport, reversible (CD2t6r)
   Cadmium [cytosol] + H+ [extracellular space] + potassium [extracellular space] <=> Cadmium [extracellular space] + H+ [cytosol] + potassium [cytosol]
   Genes: SPMLV016_RS05265

27. potassium transport via uniport reversible (facilitated diffusion) (Kt1r)
   potassium [extracellular space] <=> potassium [cytosol]

28. potassium proton antiporter irreversible (Kt3)
   H+ [extracellular space] + potassium [cytosol] => H+ [cytosol] + potassium [extracellular space]
   Genes: (SPMLV016_RS14025 or SPMLV016_RS12850) or (SPMLV016_RS14020 or SPMLV016_RS12845)

29. Zinc transport out via antiport (ZN2t4)
   H+ [extracellular space] + potassium [extracellular space] + Zinc [cytosol] <=> H+ [cytosol] + potassium [cytosol] + Zinc [extracellular space]
   Genes: SPMLV016_RS05265

30. zinc transport via ABC system (ZNabc), EC 3.6.3.5
   ATP [cytosol] + H2O [cytosol] + Zinc [extracellular space] => ADP [cytosol] + H+ [cytosol] + phosphate [cytosol] + Zinc [cytosol]
   Genes: SPMLV016_RS09705 and unknown gene and SPMLV016_RS09700

31. cellobiose transport via PEPPyr PTS (CELBpts)
   cellobiose [extracellular space] + Phosphoenolpyruvate [cytosol] => 6-Phospho-beta-D-glucosyl-(1,4)-D-glucose [cytosol] + Pyruvate [cytosol]
   Genes: ((SPMLV016_RS05485 or SPMLV016_RS10900 or SPMLV016_RS12875 or SPMLV016_RS13505 or SPMLV016_RS05505) and (SPMLV016_RS10910 or SPMLV016_RS13515 or SPMLV016_RS05500)) or (SPMLV016_RS13510 or SPMLV016_RS10905 or SPMLV016_RS05495)

32. L-cysteinylglycine transport via ABC system (CGLYabc)
   ATP [cytosol] + L-cysteinylglycine [extracellular space] + H2O [cytosol] => ADP [cytosol] + L-cysteinylglycine [cytosol] + H+ [cytosol] + phosphate [cytosol]
   Genes: SPMLV016_RS05120 or SPMLV016_RS05110 or SPMLV016_RS05115 or (SPMLV016_RS06665 or SPMLV016_RS15830 or SPMLV016_RS12680 or SPMLV016_RS07525 or SPMLV016_RS05100)

33. CO2 Transporter via Diffusion (CO2t)
   CO2 [extracellular space] <=> CO2 [cytosol]

34. cobalt transport in/out via permease (no H+) (COBALTt5)
   Co2+ [cytosol] <=> Co2+ [extracellular space]
   Genes: SPMLV016_RS11180 or SPMLV016_RS05695

35. L-cysteine transport via ABC system (CYSabc), EC 3.6.3.21
   ATP [cytosol] + L-cysteine [extracellular space] + H2O [cytosol] => ADP [cytosol] + L-cysteine [cytosol] + H+ [cytosol] + phosphate [cytosol]
   Genes: 453366.3.1450_19.peg or 453366.3.1515_19.peg or 453366.3.975_20.peg

36. M-diaminopimelic acid ABC transport (DAPabc)
   meso-2,6-Diaminoheptanedioate [extracellular space] + ATP [cytosol] + H2O [cytosol] => meso-2,6-Diaminoheptanedioate [cytosol] + ADP [cytosol] + H+ [cytosol] + phosphate [cytosol]

37. Gemcitabine (2,2-difluorodeoxycytidine) Purine nucleoside ABC transporter (DFDCYTDabc)
   ATP [cytosol] + Gemcitabine [extracellular space] + H2O [cytosol] => ADP [cytosol] + Gemcitabine [cytosol] + H+ [cytosol] + phosphate [cytosol]
   Genes: 453366.3.571_23.peg or 453366.3.573_25.peg

38. 2,2-Difluorodeoxyuridine export (DFDURIte)
   2,2-Difluorodeoxyuridine [cytosol] => 2,2-Difluorodeoxyuridine [extracellular space]
   Genes: 453366.3.571_23.peg or 453366.3.573_25.peg

39. dpcoa[c] transporter (DPCOAt)
   Dephospho-CoA [extracellular space] + 2 H+ [extracellular space] <=> Dephospho-CoA [cytosol] + 2 H+ [cytosol]

40. ethanol reversible transport via proton symport (ETOHt2r)
   Ethanol [extracellular space] + H+ [extracellular space] <=> Ethanol [cytosol] + H+ [cytosol]

41. iron (II) transport via ABC system (FE2abc)
   ATP [cytosol] + Fe2+ [extracellular space] + H2O [cytosol] => ADP [cytosol] + Fe2+ [cytosol] + H+ [cytosol] + phosphate [cytosol]

42. iron (III) transport via ABC system (FE3abc), EC 3.6.3.30
   ATP [cytosol] + Fe3+ [extracellular space] + H2O [cytosol] => ADP [cytosol] + Fe3+ [cytosol] + H+ [cytosol] + phosphate [cytosol]

43. Folate Transport by ABCa11 (FOLABCCte)
   ATP [cytosol] + Folate [cytosol] + H2O [cytosol] => ADP [cytosol] + Folate [extracellular space] + H+ [cytosol] + phosphate [cytosol]
   Genes: 453366.3.1143_26.peg or 453366.3.1144_27.peg or 453366.3.1145_27.peg

44. formate transport via diffusion (FORt)
   Formate [extracellular space] <=> Formate [cytosol]

45. D-fructose transport via PEP:Pyr PTS (FRUpts)
   D-Fructose [extracellular space] + Phosphoenolpyruvate [cytosol] => D-Fructose 1-phosphate [cytosol] + Pyruvate [cytosol]
   Genes: SPMLV016_RS07630 and unknown gene and SPMLV016_RS14635 and SPMLV016_RS07630 and SPMLV016_RS07630

46. Transport of D-Fructose via Uniport (FRUt1r)
   D-Fructose [extracellular space] <=> D-Fructose [cytosol]

47. Galactitol transport via PEP:Pyr PTS (GALTpts)
   galactitol [extracellular space] + Phosphoenolpyruvate [cytosol] => Galactitol 1-phosphate [cytosol] + Pyruvate [cytosol]
   Genes: SPMLV016_RS14635 and unknown genes

48. D-galactose transport via ABC system (GALabc), EC 3.6.3.17
   ATP [cytosol] + D-Galactose [extracellular space] + H2O [cytosol] => ADP [cytosol] + D-Galactose [cytosol] + H+ [cytosol] + phosphate [cytosol]

49. D-glucosamine transport via PEP:Pyr PTS (GAMpts)
   D-Glucosamine [extracellular space] + Phosphoenolpyruvate [cytosol] => D-Glucosamine 6-phosphate [cytosol] + Pyruvate [cytosol]
   Genes: unknown gene and SPMLV016_RS14635

50. Glycoaldehydye reversible transport (GCALDt)
   glycolaldehyde [extracellular space] <=> glycolaldehyde [cytosol]

51. glucuronate transport in via proton symport (GLCURt2r)
   D-glucuronate [extracellular space] + H+ [extracellular space] <=> D-glucuronate [cytosol] + H+ [cytosol]

52. D-glucose transport via ABC system (GLCabc), EC 3.6.3.17
   ATP [cytosol] + D-glucose [extracellular space] + H2O [cytosol] => ADP [cytosol] + D-glucose [cytosol] + H+ [cytosol] + phosphate [cytosol]
   Genes: (SPMLV016_RS05075 and (SPMLV016_RS05570 or SPMLV016_RS05085) and (SPMLV016_RS05080 or SPMLV016_RS13975)) or SPMLV016_RS06415

53. D-glucose transport via PEP:Pyr PTS (GLCpts)
   D-glucose [extracellular space] + Phosphoenolpyruvate [cytosol] => D-Glucose 6-phosphate [cytosol] + Pyruvate [cytosol]
   Genes: (unknown gene and SPMLV016_RS14635 and unknown genes or (SPMLV016_RS07135 and SPMLV016_RS07135)

54. L-glutamine transport via ABC system (GLNabc), EC 3.6.3.21
   ATP [cytosol] + L-glutamine [extracellular space] + H2O [cytosol] => ADP [cytosol] + L-glutamine [cytosol] + H+ [cytosol] + phosphate [cytosol]
   Genes: 453366.3.748_24.peg

55. L-glutamate transport via proton symport, reversible (GLUt2r)
   L-glutamate [extracellular space] + H+ [extracellular space] <=> L-glutamate [cytosol] + H+ [cytosol]

56. Glycyl-L-asparagine transport via ABC system (GLYASNabc)
   ATP [cytosol] + Glycyl-L-asparagine [extracellular space] + H2O [cytosol] => ADP [cytosol] + Glycyl-L-asparagine [cytosol] + H+ [cytosol] + phosphate [cytosol]
   Genes: SPMLV016_RS05120 or SPMLV016_RS05110 or SPMLV016_RS05115 or (SPMLV016_RS07525 or SPMLV016_RS12680 or SPMLV016_RS05100 or SPMLV016_RS15830 or SPMLV016_RS06665)

57. Glycyl-L-aspartate transport via ABC system (GLYASPabc)
   ATP [cytosol] + Glycyl-L-aspartate [extracellular space] + H2O [cytosol] => ADP [cytosol] + Glycyl-L-aspartate [cytosol] + H+ [cytosol] + phosphate [cytosol]
   Genes: SPMLV016_RS05120 or SPMLV016_RS05110 or SPMLV016_RS05115 or (SPMLV016_RS05100 or SPMLV016_RS12680 or SPMLV016_RS07525 or SPMLV016_RS06665 or SPMLV016_RS15830)

58. Glycine betaine transport via ABC system (GLYBabc)
   ATP [cytosol] + glycine betaine [extracellular space] + H2O [cytosol] => ADP [cytosol] + glycine betaine [cytosol] + H+ [cytosol] + phosphate [cytosol]
   Genes: SPMLV016_RS05245 or SPMLV016_RS05250

59. Gly-Cys ABC transporter (GLYCYSabc)
   ATP [cytosol] + Gly-Cys [extracellular space] + H2O [cytosol] => ADP [cytosol] + Gly-Cys [cytosol] + H+ [cytosol] + phosphate [cytosol]
   Genes: SPMLV016_RS05120 or SPMLV016_RS05110 or SPMLV016_RS05115 or (SPMLV016_RS12680 or SPMLV016_RS07525 or SPMLV016_RS05100 or SPMLV016_RS06665 or SPMLV016_RS15830)

60. Glycerol Transport via Channel (GLYCt)
   Glycerol [cytosol] <=> Glycerol [extracellular space]
   Genes: SPMLV016_RS09755

61. Glycyl-L-glutamine transport via ABC system (GLYGLNabc)
   ATP [cytosol] + Glycyl-L-glutamine [extracellular space] + H2O [cytosol] => ADP [cytosol] + Glycyl-L-glutamine [cytosol] + H+ [cytosol] + phosphate [cytosol]
   Genes: SPMLV016_RS05120 or SPMLV016_RS05110 or SPMLV016_RS05115 or (SPMLV016_RS07525 or SPMLV016_RS12680 or SPMLV016_RS05100 or SPMLV016_RS06665 or SPMLV016_RS15830)

62. Glycyl-L-glutamate transport via ABC system (GLYGLUabc)
   ATP [cytosol] + Glycyl-L-glutamate [extracellular space] + H2O [cytosol] => ADP [cytosol] + Glycyl-L-glutamate [cytosol] + H+ [cytosol] + phosphate [cytosol]
   Genes: SPMLV016_RS05120 or SPMLV016_RS05110 or SPMLV016_RS05115 or (SPMLV016_RS07525 or SPMLV016_RS12680 or SPMLV016_RS05100 or SPMLV016_RS06665 or SPMLV016_RS15830)

63. Transport of Glycylleucine by the Apical Pept1 Amino Acid Transporters (GLYLEUPEPT1tc)
   Glycylleucine [extracellular space] + H+ [extracellular space] => Glycylleucine [cytosol] + H+ [cytosol]
   Genes: SPMLV016_RS05120 or SPMLV016_RS05110 or SPMLV016_RS05115 or (SPMLV016_RS12680 or SPMLV016_RS07525 or SPMLV016_RS05100 or SPMLV016_RS15830 or SPMLV016_RS06665)

64. Glycyl-L-methionine transport via ABC system (GLYMETabc)
   ATP [cytosol] + Glycyl-L-methionine [extracellular space] + H2O [cytosol] => ADP [cytosol] + Glycyl-L-methionine [cytosol] + H+ [cytosol] + phosphate [cytosol]
   Genes: SPMLV016_RS05120 or SPMLV016_RS05110 or SPMLV016_RS05115 or (SPMLV016_RS12680 or SPMLV016_RS07525 or SPMLV016_RS05100 or SPMLV016_RS06665 or SPMLV016_RS15830)

65. Glycyl-L-phenylalanine transport via ABC system (GLYPHEabc)
   ATP [cytosol] + Glycylphenylalanine [extracellular space] + H2O [cytosol] => ADP [cytosol] + Glycylphenylalanine [cytosol] + H+ [cytosol] + phosphate [cytosol]
   Genes: SPMLV016_RS05120 or SPMLV016_RS05110 or SPMLV016_RS05115 or (SPMLV016_RS05100 or SPMLV016_RS07525 or SPMLV016_RS12680 or SPMLV016_RS06665 or SPMLV016_RS15830)

66. Glycyl-L-proline transport via ABC system (GLYPROabc)
   ATP [cytosol] + Glycylproline [extracellular space] + H2O [cytosol] => ADP [cytosol] + Glycylproline [cytosol] + H+ [cytosol] + phosphate [cytosol]
   Genes: SPMLV016_RS05120 or SPMLV016_RS05110 or SPMLV016_RS05115 or (SPMLV016_RS15830 or SPMLV016_RS06665 or SPMLV016_RS05100 or SPMLV016_RS07525 or SPMLV016_RS12680)

67. Glycyl-L-tyrosine transport via ABC system (GLYTYRabc)
   ATP [cytosol] + Glycyl-L-tyrosine [extracellular space] + H2O [cytosol] => ADP [cytosol] + Glycyl-L-tyrosine [cytosol] + H+ [cytosol] + phosphate [cytosol]
   Genes: SPMLV016_RS05120 or SPMLV016_RS05110 or SPMLV016_RS05115 or (SPMLV016_RS12680 or SPMLV016_RS07525 or SPMLV016_RS05100 or SPMLV016_RS15830 or SPMLV016_RS06665)

68. H2O Transport via Diffusion (H2Ot)
   H2O [extracellular space] <=> H2O [cytosol]

69. Heme transport via ABC system (HEMEti), EC 3.6.3.41
   ATP [cytosol] + H2O [cytosol] + Protoheme [extracellular space] => ADP [cytosol] + H+ [cytosol] + Protoheme [cytosol] + phosphate [cytosol]

70. Mercury (Hg+2) ABC transporter (HG2abc)
   ATP [cytosol] + H2O [cytosol] + Hg2+ [cytosol] => ADP [cytosol] + H+ [cytosol] + Hg2+ [extracellular space] + phosphate [cytosol]
   Genes: SPMLV016_RS14195 or SPMLV016_RS07025

71. L-histidine reversible transport via proton symport (HISt2r)
   H+ [extracellular space] + L-histidine [extracellular space] <=> H+ [cytosol] + L-histidine [cytosol]

72. Hydroxymethylpyrimidine transport via ABC (HMPyrABC)
   4-Amino-5-hydroxymethyl-2-methylpyrimidine [extracellular space] + ATP [cytosol] + H2O [cytosol] => 4-Amino-5-hydroxymethyl-2-methylpyrimidine [cytosol] + ADP [cytosol] + H+ [cytosol] + phosphate [cytosol]
   Genes: 453366.3.448_26.peg or 453366.3.449_29.peg

73. L-isoleucine transport via ABC system (ILEabc)
   ATP [cytosol] + H2O [cytosol] + L-isoleucine [extracellular space] => ADP [cytosol] + H+ [cytosol] + L-isoleucine [cytosol] + phosphate [cytosol]
   Genes: 453366.3.477_22.peg or 453366.3.479_23.peg or 453366.3.480_26.peg or 453366.3.481_25.peg or 453366.3.482_24.peg

74. Transport of L-Isoleucine  via Diffusion (ILEtec)
   L-isoleucine [extracellular space] <=> L-isoleucine [cytosol]
   Genes: 453366.3.1452_29.peg

75. L isoleucine transport in via proton symport (ILEt2)
   H+ [extracellular space] + L-isoleucine [extracellular space] => H+ [cytosol] + L-isoleucine [cytosol]
   Genes: SPMLV016_RS11475

76. Transport of L-Isoleucine  via Sodium Symport (ILEt4)
   L-isoleucine [extracellular space] + Sodium [extracellular space] => L-isoleucine [cytosol] + Sodium [cytosol]
   Genes: 453366.3.1506_27.peg

77. Inulin import through ABC transport system (INULINabc)
   ATP [cytosol] + H2O [cytosol] + Chicory inulin [extracellular space] => ADP [cytosol] + H+ [cytosol] + Chicory inulin [cytosol] + phosphate [cytosol]

78. Lactose transport via PEP:Pyr PTS (LACpts), EC 2.8.3.1
   Lactose [extracellular space] + Phosphoenolpyruvate [cytosol] => Lactose 6-phosphate [cytosol] + Pyruvate [cytosol]
   Genes: (SPMLV016_RS14600 or SPMLV016_RS12855) or (SPMLV016_RS12865 or SPMLV016_RS14595) or (SPMLV016_RS14600 or SPMLV016_RS12855)

79. L-leucine transport via ABC system (LEUabc)
   ATP [cytosol] + H2O [cytosol] + L-leucine [extracellular space] => ADP [cytosol] + H+ [cytosol] + L-leucine [cytosol] + phosphate [cytosol]
   Genes: 453366.3.477_22.peg or 453366.3.479_23.peg or 453366.3.480_26.peg or 453366.3.481_25.peg or 453366.3.482_24.peg

80. L-leucine reversible transport via proton symport (LEUt2r)
   H+ [extracellular space] + L-leucine [extracellular space] <=> H+ [cytosol] + L-leucine [cytosol]
   Genes: SPMLV016_RS11475

81. Transport of L-Leucine via Sodium Symport (LEUt4)
   L-leucine [extracellular space] + Sodium [extracellular space] => L-leucine [cytosol] + Sodium [cytosol]
   Genes: 453366.3.1506_27.peg

82. L-lysine reversible transport via proton symport (LYSt2r)
   H+ [extracellular space] + L-lysine [extracellular space] <=> H+ [cytosol] + L-lysine [cytosol]
   Genes: 453366.3.1841_23.peg

83. L-Lactate Reversible Transport via Proton Symport (L_LACt2r)
   H+ [extracellular space] + L-lactate [extracellular space] <=> H+ [cytosol] + L-lactate [cytosol]

84. maltohexaose transport via ABC system (MALTHXabc)
   ATP [cytosol] + H2O [cytosol] + Maltohexaose [extracellular space] => ADP [cytosol] + H+ [cytosol] + Maltohexaose [cytosol] + phosphate [cytosol]
   Genes: SPMLV016_RS14235 or SPMLV016_RS14240 or SPMLV016_RS14230

85. Maltotriose transport via ABC system (MALTTRabc), EC 3.6.3
   ATP [cytosol] + H2O [cytosol] + maltotriose [extracellular space] => ADP [cytosol] + H+ [cytosol] + maltotriose [cytosol] + phosphate [cytosol]
   Genes: SPMLV016_RS14240 and unknown gene and SPMLV016_RS14230 and SPMLV016_RS14235

86. maltose transport via ABC system (MALTabc), EC 3.6.3.19
   ATP [cytosol] + H2O [cytosol] + Maltose [extracellular space] => ADP [cytosol] + H+ [cytosol] + Maltose [cytosol] + phosphate [cytosol]
   Genes: ((SPMLV016_RS05080 or SPMLV016_RS13975) and (SPMLV016_RS05570 or SPMLV016_RS05085) and SPMLV016_RS05075) or SPMLV016_RS06415 or (SPMLV016_RS14230 and SPMLV016_RS14235 and SPMLV016_RS14240)

87. maltose transport via PEP:Pyr PTS (MALTpts)
   Maltose [extracellular space] + Phosphoenolpyruvate [cytosol] => Maltose 6-phosphate [cytosol] + Pyruvate [cytosol]
   Genes: SPMLV016_RS07135 and unknown gene and SPMLV016_RS14635 and SPMLV016_RS07135

88. mannotriose transport via ABC transporter (MANTRabc)
   ATP [cytosol] + H2O [cytosol] + mannotriose (beta-1,4) [extracellular space] => ADP [cytosol] + H+ [cytosol] + mannotriose (beta-1,4) [cytosol] + phosphate [cytosol]

89. D-mannose transport via PEP:Pyr PTS (MANpts)
   D-Mannose [extracellular space] + Phosphoenolpyruvate [cytosol] => D-Mannose 6-phosphate [cytosol] + Pyruvate [cytosol]
   Genes: (SPMLV016_RS10750 or SPMLV016_RS09660) or (SPMLV016_RS10740 and (SPMLV016_RS10745 or SPMLV016_RS09665) and SPMLV016_RS10740 and unknown gene and SPMLV016_RS14635)

90. L-methionyl-L-alanine transport via ABC system (METALAabc)
   ATP [cytosol] + H2O [cytosol] + L-methionyl-L-alanine [extracellular space] => ADP [cytosol] + H+ [cytosol] + L-methionyl-L-alanine [cytosol] + phosphate [cytosol]
   Genes: SPMLV016_RS05120 or SPMLV016_RS05110 or SPMLV016_RS05115 or (SPMLV016_RS15830 or SPMLV016_RS06665 or SPMLV016_RS05100 or SPMLV016_RS12680 or SPMLV016_RS07525)

91. D-methionine transport via ABC system (METDabc)
   ATP [cytosol] + H2O [cytosol] + D-Methionine [extracellular space] => ADP [cytosol] + H+ [cytosol] + D-Methionine [cytosol] + phosphate [cytosol]
   Genes: SPMLV016_RS11295 and unknown gene and SPMLV016_RS11280

92. L-methionine S-oxide transport via ABC system (METSOX1abc)
   ATP [cytosol] + H2O [cytosol] + L-Methionine Sulfoxide [extracellular space] => ADP [cytosol] + H+ [cytosol] + L-Methionine Sulfoxide [cytosol] + phosphate [cytosol]
   Genes: SPMLV016_RS11295 and SPMLV016_RS11280 and unknown gene

93. L-methionine R-oxide transport via ABC system (METSOX2abc)
   ATP [cytosol] + H2O [cytosol] + L-methionine-R-sulfoxide [extracellular space] => ADP [cytosol] + H+ [cytosol] + L-methionine-R-sulfoxide [cytosol] + phosphate [cytosol]
   Genes: SPMLV016_RS11295 and SPMLV016_RS11280 and unknown gene

94. L-methionine transport via ABC system (METabc)
   ATP [cytosol] + H2O [cytosol] + L-methionine [extracellular space] => ADP [cytosol] + H+ [cytosol] + L-methionine [cytosol] + phosphate [cytosol]
   Genes: 453366.3.1446_24.peg or 453366.3.1449_25.peg or 453366.3.1670_23.peg or 453366.3.1815_28.peg or 453366.3.1816_27.peg or 453366.3.1819_26.peg or 453366.3.19_23.peg or 453366.3.424_23.peg or 453366.3.823_23.peg or 453366.3.824_23.peg

95. Menaquinone secretion (menaquinone 7) (MK7te)
   Menaquinone 7 [extracellular space] => Menaquinone 7 [cytosol]

96. mannitol transport via PEP:Pyr PTS (MNLpts)
   D-Mannitol [extracellular space] + Phosphoenolpyruvate [cytosol] => D-Mannitol 1-phosphate [cytosol] + Pyruvate [cytosol]
   Genes: unknown gene and SPMLV016_RS14635 and unknown genes

97. manganese transport via ABC system (MNabc), EC 3.6.3.35
   ATP [cytosol] + H2O [cytosol] + Mn2+ [extracellular space] => ADP [cytosol] + H+ [cytosol] + Mn2+ [cytosol] + phosphate [cytosol]
   Genes: SPMLV016_RS06165 and SPMLV016_RS06170 and unknown gene and SPMLV016_RS06160

98. Nicotinic acid transport in via ABC transporter (NACabc)
   ATP [cytosol] + H2O [cytosol] + Nicotinate [extracellular space] => ADP [cytosol] + H+ [cytosol] + Nicotinate [cytosol] + phosphate [cytosol]
   Genes: 453366.3.740.peg

99. Sodium Proton Antiporter (H:Na Is 1:1) (NAt3_1)
   H+ [extracellular space] + Sodium [cytosol] <=> H+ [cytosol] + Sodium [extracellular space]
   Genes: SPMLV016_RS06740 or (unknown gene and SPMLV016_RS06740)

100. Nicotinamide transport by proton symport reversible (NCAMt2r)
   H+ [cytosol] + Nicotinamide [cytosol] <=> H+ [extracellular space] + Nicotinamide [extracellular space]

101. Transport of Ammonium ion (NH4tb), EC 3.2.1.18
   Ammonium [extracellular space] <=> Ammonium [cytosol]

102. NMN permease (NMNP)
   NMN [extracellular space] => NMN [cytosol]
   Genes: 453366.3.50_8.peg

103. O2 transport in via diffusion (O2t5i)
   O2 [extracellular space] => O2 [cytosol]

104. Lead (Pb+2) ABC transporter (PBt)
   ATP [cytosol] + H2O [cytosol] + Lead [cytosol] => ADP [cytosol] + H+ [cytosol] + Lead [extracellular space] + phosphate [cytosol]
   Genes: SPMLV016_RS07025 or SPMLV016_RS14195

105. phosphate transport via ABC system (PIabc), EC 3.6.3.27
   ATP [cytosol] + H2O [cytosol] + phosphate [extracellular space] => ADP [cytosol] + H+ [cytosol] + 2 phosphate [cytosol]
   Genes: (SPMLV016_RS08955 or SPMLV016_RS08950 or SPMLV016_RS14135) and (SPMLV016_RS08965 or SPMLV016_RS14125) and (SPMLV016_RS14130 or SPMLV016_RS08960) and (SPMLV016_RS08970 or SPMLV016_RS14120)

106. PIt7ir
   3 Sodium [extracellular space] + phosphate [extracellular space] => 3 Sodium [cytosol] + phosphate [cytosol]
   Genes: SPMLV016_RS14675

107. Pantothenate transport via ECF transporter (PNTOabc)
   ATP [cytosol] + H2O [cytosol] + (R)-Pantothenate [extracellular space] => ADP [cytosol] + H+ [cytosol] + phosphate [cytosol] + (R)-Pantothenate [cytosol]
   Genes: 453366.3.2248.peg

108. L-proline transport via ABC system (PROabc)
   ATP [cytosol] + H2O [cytosol] + L-proline [extracellular space] => ADP [cytosol] + H+ [cytosol] + phosphate [cytosol] + L-proline [cytosol]
   Genes: SPMLV016_RS05245 or SPMLV016_RS05250

109. Putrescine-ABC transport (PTRCabc), EC 3.6.3.31
   ATP [cytosol] + H2O [cytosol] + Putrescine [extracellular space] => ADP [cytosol] + H+ [cytosol] + phosphate [cytosol] + Putrescine [cytosol]
   Genes: unknown gene and SPMLV016_RS08900 and SPMLV016_RS08910 and SPMLV016_RS08915 and unknown gene and SPMLV016_RS08905 and unknown gene

110. Pyridoxine transport via ECF transporter (PYDXNabc)
   ATP [cytosol] + H2O [cytosol] + Pyridoxine [extracellular space] => ADP [cytosol] + H+ [cytosol] + phosphate [cytosol] + Pyridoxine [cytosol]
   Genes: 453366.3.302_18.peg

111. Ubiquinone-8 uptake via ABC transporter (Q8abc)
   ATP [cytosol] + H2O [cytosol] + Ubiquinone-8 [extracellular space] => ADP [cytosol] + H+ [cytosol] + phosphate [cytosol] + Ubiquinone-8 [cytosol]

112. raffinose transport via ABC system (import) (RAFFabc)
   ATP [cytosol] + H2O [cytosol] + Raffinose [extracellular space] => ADP [cytosol] + H+ [cytosol] + phosphate [cytosol] + Raffinose [cytosol]

113. riboflavin transport in via proton symport reversible (RIBFLVt2r)
   H+ [extracellular space] + Riboflavin [extracellular space] <=> H+ [cytosol] + Riboflavin [cytosol]
   Genes: SPMLV016_RS12810

114. salicin transport via PEP:Pyr PTS (SALCpts)
   Phosphoenolpyruvate [cytosol] + Salicin [extracellular space] => Pyruvate [cytosol] + Salicin 6-phosphate [cytosol]
   Genes: SPMLV016_RS11670 and SPMLV016_RS11670 and SPMLV016_RS11670 and unknown gene and SPMLV016_RS14635

115. D sorbitol transport via PEPPyr PTS (SBTpts)
   Phosphoenolpyruvate [cytosol] + D-glucitol [extracellular space] => Pyruvate [cytosol] + D-Sorbitol 6-phosphate [cytosol]
   Genes: unknown gene and SPMLV016_RS14635 and unknown genes

116. sulfate transport in via proton symport (SO4t2)
   H+ [extracellular space] + sulfate [extracellular space] <=> H+ [cytosol] + sulfate [cytosol]

117. spermidine transport via ABC system (SPMDabc), EC 3.6.3.31
   ATP [cytosol] + H2O [cytosol] + Spermidine [extracellular space] => ADP [cytosol] + H+ [cytosol] + phosphate [cytosol] + Spermidine [cytosol]
   Genes: SPMLV016_RS08905 and unknown genes and SPMLV016_RS08915 and SPMLV016_RS08910 and unknown gene and SPMLV016_RS08900

118. stachyose transport via ABC system (import) (STYSabc)
   ATP [cytosol] + H2O [cytosol] + Stachyose [extracellular space] => ADP [cytosol] + H+ [cytosol] + phosphate [cytosol] + Stachyose [cytosol]

119. succinate transport via proton symport (SUCCt2r)
   H+ [extracellular space] + Succinate [extracellular space] <=> H+ [cytosol] + Succinate [cytosol]

120. sucrose transport via PEP:Pyr PTS (SUCpts), EC 2.7.1.69
   Phosphoenolpyruvate [cytosol] + Sucrose [extracellular space] => Pyruvate [cytosol] + Sucrose 6-phosphate [cytosol]
   Genes: SPMLV016_RS05835 and unknown gene and SPMLV016_RS14635 and SPMLV016_RS05835

121. thiamine transport via ABC system (THMabc)
   ATP [cytosol] + H2O [cytosol] + Thiamin [extracellular space] => ADP [cytosol] + H+ [cytosol] + phosphate [cytosol] + Thiamin [cytosol]
   Genes: 453366.3.1121_25.peg or 453366.3.1122_43.peg or 453366.3.1123_44.peg

122. L-threonine reversible transport via proton symport (THRt2r)
   H+ [extracellular space] + L-threonine [extracellular space] <=> H+ [cytosol] + L-threonine [cytosol]

123. Trimethylamine N-oxide transport via proton symport, reversible (TMAOt2r)
   H+ [extracellular space] + Trimethylamine N-oxide [extracellular space] <=> H+ [cytosol] + Trimethylamine N-oxide [cytosol]

124. Trimethylamine transport via proton symport, reversible (TMAt2r)
   H+ [extracellular space] + trimethylamine [extracellular space] <=> H+ [cytosol] + trimethylamine [cytosol]

125. trehalose transport via PEP:Pyr PTS (TREpts), EC 2.7.1.69
   Phosphoenolpyruvate [cytosol] + Trehalose [extracellular space] => Pyruvate [cytosol] + alpha,alpha-Trehalose 6-phosphate [cytosol]
   Genes: SPMLV016_RS05145 and unknown gene and SPMLV016_RS14635 and SPMLV016_RS05145

126. uracil transport in via proton symport (URAt2)
   H+ [extracellular space] + uracil [extracellular space] => H+ [cytosol] + uracil [cytosol]
   Genes: SPMLV016_RS08450

127. L-valine transport via ABC system (VALabc)
   ATP [cytosol] + H2O [cytosol] + L-valine [extracellular space] => ADP [cytosol] + H+ [cytosol] + phosphate [cytosol] + L-valine [cytosol]
   Genes: 453366.3.477_22.peg or 453366.3.479_23.peg or 453366.3.480_26.peg or 453366.3.481_25.peg or 453366.3.482_24.peg

128. L-Valine Transport via Diffusion (Extracellular to Cytosol) (VALtec)
   L-valine [extracellular space] <=> L-valine [cytosol]
   Genes: 453366.3.1452_29.peg

129. L valine transport in via proton symport (VALt2)
   H+ [extracellular space] + L-valine [extracellular space] => H+ [cytosol] + L-valine [cytosol]
   Genes: SPMLV016_RS11475

130. L-Valine Transport in via Sodium Symport (VALt4)
   Sodium [extracellular space] + L-valine [extracellular space] => Sodium [cytosol] + L-valine [cytosol]
   Genes: 453366.3.1506_27.peg

131. xanthine transport in via proton symport (XANt2)
   H+ [extracellular space] + Xanthine [extracellular space] => H+ [cytosol] + Xanthine [cytosol]
   Genes: 453366.3.62.peg

132. D-xylose transport via ABC system (XYLabc)
   ATP [cytosol] + H2O [cytosol] + aldehydo-D-xylose [extracellular space] => ADP [cytosol] + H+ [cytosol] + phosphate [cytosol] + aldehydo-D-xylose [cytosol]

133. Free Diffusion (r1421)
   formaldehyde [extracellular space] <=> formaldehyde [cytosol]

134. Major Facilitator(MFS) TCDB:2.A.1.14.6 (r2137)
   Chloride [extracellular space] <=> Chloride [cytosol]

135. 7-Aminoclonazepam transport, reversible, hypothetical reaction (t7ACZP)
   7-Aminoclonazepam [extracellular space] <=> 7-Aminoclonazepam [cytosol]

136. 7-Amino Nitrozepam transport, reversible, hypothetical reaction (tANZP)
   7-Amino Nitrozepam [extracellular space] <=> 7-Amino Nitrozepam [cytosol]

137. Chloramphenicol transport, reversible, hypothetical reaction (tCAP)
   Chloramphenicol [extracellular space] <=> Chloramphenicol [cytosol]

138. Clonazepam transport, reversible, hypothetical reaction (tCZP)
   Clonazepam [extracellular space] <=> Clonazepam [cytosol]

139. Nitrosochloramphenicol transport, reversible, hypothetical reaction (tNCAP)
   Nitrosochloramphenicol [extracellular space] <=> Nitrosochloramphenicol [cytosol]

140. Nitrazepam transport, reversible, hypothetical reaction (tNZP)
   Nitrazepam, Benzalin, Neozepam [extracellular space] <=> Nitrazepam, Benzalin, Neozepam [cytosol]

141. Copper transport via ABC system (Cuabc), EC 3.6.3.4
   ATP [cytosol] + Cu2+ [extracellular space] + H2O [cytosol] => ADP [cytosol] + Cu2+ [cytosol] + H+ [cytosol] + phosphate [cytosol]
   Genes: SPMLV016_RS07025 or SPMLV016_RS14195

142. Copper export via ATPase (Cut1), EC 3.6.3, 3.6.3.4
   ATP [cytosol] + Cu2+ [cytosol] + H2O [cytosol] => ADP [cytosol] + Cu2+ [extracellular space] + H+ [cytosol] + phosphate [cytosol]
   Genes: SPMLV016_RS14195 or SPMLV016_RS07025

143. magnesium transport via ABC system (MG2abc), EC 3.6.3.2
   ATP [cytosol] + H2O [cytosol] + magnesium [extracellular space] => ADP [cytosol] + H+ [cytosol] + magnesium [cytosol] + phosphate [cytosol]

144. magnesium transport in/out via permease (no H+) (MGt5)
   magnesium [cytosol] <=> magnesium [extracellular space]
   Genes: SPMLV016_RS11180 or SPMLV016_RS05695